717960.3 (emmamglass/PATHGENN), a genome-scale metabolic model of Faecalitalea cylindroides T2-87: subsystems with one or two reactions
The model file names no subsystems; reactions are grouped by the subsystem or pathway that their identifiers have in BiGG, VMH, KEGG or MetaCyc, so a group may be only a fragment of its pathway.
The model names genes by KEGG entries, such as euc:EC1_05380. These are probably homologs, not this organism's own genes.

- 4-Carboxymuconolactone + H+ -> 3-oxoadipate-enol-lactone + CO2 in the cytosol. 4-Carboxymuconolactone carboxy-lyase (EC 4.1.1.44), encoded by euc:EC1_05380 or aui:APT62_03570 or euc:EC1_07830 or cct:CC1_09870 or byl:A4V09_10745 or coo:CCU_03840 or arf:AR1Y2_2158 or vbc:C5Q97_18630.
- 3-oxoadipate-enol-lactone + H2O <-> 3-Oxoadipate + H+ in the cytosol. 4-Carboxymethylbut-3-en-4-olide enol-lactonohydrolase (EC 3.1.1.24), encoded by play:DNR44_016215.
Subsystem: Benzoate degradation

- 3-Hydroxybutanoyl-CoA <-> H2O + Crotonyl-CoA in the cytosol. Atech2 (EC 4.2.1.119, 4.2.1.17, 4.2.1.55), encoded by dex:HWD60_13890.
Subsystem: unsaturated, even numbered fatty acid beta-oxidation

- 2-Phosphoglycolate + H2O -> Glycolate + Phosphate in the cytosol. Phosphoglycolate Phosphatase, Glyoxysomal (EC 3.1.3.18), encoded by spsy:AZE41_19050 or lpse:FGL85_02795 or euc:EC1_12410 or trd:THERU_00490.
- H2O + 10-Formyltetrahydrofolate <-> Formate + H+ + Tetrahydrofolate in the cytosol. Formyltetrahydrofolate Hydrolase (EC 3.5.1.10), encoded by hae:halTADL_3051.
Subsystem: Glyoxylate and dicarboxylate metabolism

- (S)-Mandelate + FMN <-> FMNH2 + Benzoylformate in the cytosol. (S)-2-Hydroxy-2-Phenylacetate:Acceptor 2-Oxidoreductase (EC 1.1.99.31), encoded by bhm:D558_0941.
- Benzamide + H2O -> NH3 + Benzoate in the cytosol. Acylamide aminohydrolase (EC 3.5.1.4), encoded by vei:Veis_0353 or lagg:B0E33_10030.
Subsystem: Aminobenzoate degradation

- 5-Hydroxyferuloyl-CoA + S-Adenosyl-L-methionine <-> Sinapoyl-CoA + S-Adenosyl-homocysteine + H+ in the cytosol. S-Adenosyl-L-Methionine:Caffeoyl-Coa 3-O-Methyltransferase (EC 2.1.1.104), encoded by bce:BC4378.
Subsystem: Phenylpropanoid biosynthesis

- scyllo-Inositol + NADP <-> 2-Inosose + NADPH + H+ in the cytosol. scyllo-inositol:NADP+ oxidoreductase (EC 1.1.1.-, 1.1.1.371), encoded by mlt:VC82_2632.
Subsystem: Inositol phosphate metabolism

- BIOT + ATP -> Biotinyl-5-AMP + PPi in the cytosol. Biotin:CoA ligase (AMP-forming) (EC 6.2.1.11, 6.3.4.10, 6.3.4.11), encoded by euc:EC1_01210 or cthi:THC_0273 or wci:WS105_0555.
- Apo-[carboxylase] + Biotinyl-5-AMP <-> Holo-[carboxylase] + AMP + 2 H+ in the cytosol. Biotinyl-5'-AMP:apo-[carboxylase] ligase (AMP-forming) (EC 6.3.4.10, 6.3.4.11, 6.3.4.15), encoded by euc:EC1_01210 or cthi:THC_0273 or wci:WS105_0555.
Subsystem: Biotin metabolism

- Acrylamide + H2O -> Acrylate + NH3 in the cytosol. Acrylamidase (EC 3.5.1.4), encoded by vei:Veis_0353 or lagg:B0E33_10030.
- Acetate + Lactoyl-CoA <-> Acetyl-CoA + L-Lactate in the cytosol. rxn03798 (EC 2.8.3.1), encoded by euc:EC1_11870.
Subsystem: Styrene degradation

- ribose-5-phosphate + Aminofructose 6-phosphate <-> Iminoerythrose 4-phosphate + Sedoheptulose7-phosphate in the cytosol. 1-deoxy-1-imino-D-erythrose 4-phosphate synthase (EC 2.2.1.1), encoded by euc:EC1_08680 or euc:EC1_08690 or apv:Apar_0129.
Subsystem: Biosynthesis of ansamycins

- D-fructose-6-phosphate + Glyceraldehyde3-phosphate <-> D-Erythrose4-phosphate + D-Xylulose5-phosphate in the cytosol. Transketolase, Putative (EC 2.2.1.1), encoded by euc:EC1_08680 or euc:EC1_08690 or apv:Apar_0129.
- Glycerone-phosphate + D-Erythrose4-phosphate <-> Sedoheptulose 1,7-bisphosphate in the cytosol. Sedoheptulose 1,7-Bisphosphate D-Glyceraldehyde-3-Phosphate-Lyase (EC 4.1.2.-, 4.1.2.13), encoded by aarg:Aargi30884_23850.
Subsystem: Carbon fixation in photosynthetic organisms

- Dihydropteroate + ATP + L-Glutamate -> ADP + Phosphate + H+ + Dihydrofolate in the cytosol. 7,8-dihydrofolate synthetase (EC 6.3.2.12, 6.3.2.17), encoded by euc:EC1_07410 or erm:EYR00_09860.
- 7,8-Dihydroneopterin 3'-triphosphate + 3 H2O -> Dihydroneopterin + 3 Phosphate + 2 H+ in the cytosol. 2-Amino-4-Hydroxy-6-(Erythro-1,2,3-Trihydroxypropyl) Dihydropteridine Triphosphate Phosphohydrolase (Alkaline Optimum) (EC 3.1.3.1), encoded by pmo:Pmob_1448.
Subsystem: Folate biosynthesis

- Glu-tRNA(Gln) + H2O + ATP + L-Glutamine <-> Gln-tRNA(Gln) + ADP + Phosphate + L-Glutamate + H+ in the cytosol. Glu-Trna(Gln):L-Glutamine Amido-Ligase(Adp-Forming) (EC 6.3.5.7), encoded by euc:EC1_03260 or fro:AALO17_18270 or ert:EUR_22340 or euc:EC1_03290 or euc:EC1_03280.
- Asn-tRNA(Asn) + ADP + Phosphate + L-Glutamate + 2 H+ <-> Asp-tRNA(Asn) + H2O + ATP + L-Glutamine in the cytosol. Asp-tRNA(Asn):L-glutamine amido-ligase (ADP-forming) (EC 6.3.5.6), encoded by euc:EC1_03260 or fro:AALO17_18270 or ert:EUR_22340 or euc:EC1_03290 or euc:EC1_03280.
Subsystem: Aminoacyl-tRNA biosynthesis

- UDP-N-acetylglucosamine + Undecaprenylphosphate <-> Undecaprenyl diphospho N-acetyl-glucosamine + UMP in the cytosol. Udp-N-Acetyl-D-Glucosamine:Undecaprenyl-Phosphate N-Acetyl-D-Glucosamine Phosphotransferase (EC 2.7.8.33), encoded by fro:AALO17_27150.
Subsystem: enterobacterial common antigen biosynthesis

- Demethylphosphinothricin + Acetyl-CoA <-> N-Adpt + CoA + H+ in the cytosol. acetyl-CoA:demethylphosphinothricin N-acetyltransferase (EC 2.3.1.-, 2.3.1.183), encoded by ag:CAA35093.
Subsystem: Phosphonate and phosphinate metabolism

- NAD + FMNH2 <-> NADH + FMN + H+ in the cytosol. FMNH2:NAD+ oxidoreductase (EC 1.5.1.-, 1.5.1.29, 1.5.1.39), encoded by paeq:R50912_28210 or lga:LGAS_1750 or psil:PMA3_18105.
- NADPH + FMN + H+ <-> NADP + FMNH2 in the cytosol. FMN reductase (EC 1.5.1.-, 1.5.1.29, 1.5.1.38), encoded by paeq:R50912_28210 or bsm:BSM4216_0897.
Subsystem: Butirosin and neomycin biosynthesis

- Perillaldehyde + H2O + NAD <-> Perillic acid + NADH + 2 H+ in the cytosol. Aldehyde:NAD+ oxidoreductase (EC 1.2.1.3), encoded by euc:EC1_04020.
- (4S,7R)-4-Isopropenyl-7-methyl-2-oxo-oxepanone + H2O -> (3S)-6-Hydroxy-3-isopropenyl-heptanoate + H+ in the cytosol. 4-isopropenyl-7-methyloxepan-2-one lactonohydrolase (EC 3.1.1.83), encoded by lmoi:VV02_16325.
Subsystem: Limonene and pinene degradation

- Glucurone + 2 H2O + NAD <-> D-Glucarate + NADH + 3 H+ in the cytosol. D-Glucuronolactone:NAD+ oxidoreductase (EC 1.2.1.3), encoded by euc:EC1_04020.
Subsystem: Ascorbate and aldarate metabolism

- Phosphate + Acetyl-CoA <-> Acetylphosphate + CoA in the cytosol. Acetyl-Coa:Phosphate Acetyltransferase (EC 2.3.1.8), encoded by euc:EC1_02650.
- ATP + Acetate <-> ADP + Acetylphosphate in the cytosol. Acetate Kinase (Ec:2.7.2.1) (EC 2.7.2.15), encoded by euc:EC1_14560.
Subsystem: Taurine and hypotaurine metabolism

- Glycerone + Phosphoenolpyruvate -> Pyruvate + Glycerone-phosphate in the cytosol. Phosphoenolpyruvate:glycerone phosphotransferase (EC 2.7.1.121), encoded by cqf:GBG65_15510.
Subsystem: glycerol degradation V

- 2-Oxepanone + H2O -> 6-Hydroxyhexanoate + H+ in the cytosol. epsilon-Caprolactone lactonohydrolase (EC 3.1.1.-, 3.1.1.17), encoded by lmoi:VV02_16325.
- N-Cyclohexylformamide + H+ <-> Cyclohexyl isocyanide + H2O in the cytosol. N-cyclohexylformamide hydro-lyase (EC 4.2.1.103), encoded by pchi:PC41400_23765.
Subsystem: Caprolactam degradation

- L-Alanine <-> D-Alanine in the cytosol. ALAR (EC 5.1.1.1), encoded by meg:DKB62_11005.
Subsystem: D-Alanine metabolism

- Molybdate + 5'-O-{[({[(5aR,8R,9aR)-2-amino-4-oxo-6-sulfanyl-7-sulfido-3,5,5a,8,9a,10-hexahydro-4H-pyrano[3,2-g]pteridin-8-yl]methoxy}phosphinato)oxy]phosphinato}adenosine + H+ <-> Mo-molybdopterin + H2O + AMP in the cytosol. Adenylyl-Molybdopterin:Molybdate Molybdate Transferase (Amp-Forming) (EC 2.10.1.1), encoded by aai:AARI_04680 or iva:Isova_2221.
Subsystem: molybdenum cofactor biosynthesis

- (2-Naphthyl)methanol + NAD <-> 2-Naphthaldehyde + NADH + H+ in the cytosol. Alcohol:Nad+ Oxidoreductase (EC 1.1.1.1), encoded by euc:EC1_04010 or eel:EUBELI_01490.
- 1-Naphthalenemethanol + NAD <-> 1-Naphthaldehyde + NADH + H+ in the cytosol. 1-Hydroxymethylnaphthalene:Nad+ Oxidoreductase (EC 1.1.1.1), encoded by euc:EC1_04010 or eel:EUBELI_01490.
Subsystem: Naphthalene degradation

- Retinol + NAD <-> Retinal + NADH + H+ in the cytosol. Retinol Dehydrogenase (EC 1.1.1.1, 1.1.1.105), encoded by eel:EUBELI_01490.
Subsystem: Retinol metabolism

- Plasmenylethanolamine + H2O <-> 2-Acyl-1-(1-alkenyl)-sn-glycero-3-phosphate + H+ + Aminoethanol in the cytosol. R07385 (EC 3.1.4.4), encoded by hte:Hydth_1805.
Subsystem: Ether lipid metabolism

- O-Acetyl-L-serine + Selenide <-> Selenocysteine + Acetate in the cytosol. O3-Acetyl-L-serine acetate-lyase (adding hydrogen sulfide) (EC 2.5.1.47), encoded by euc:EC1_16920.
Subsystem: superpathway of seleno-compound metabolism

- 5-Fluoromuconolactone + H2O <-> F- + 2 H+ + Maleylacetate in the cytosol. 5-fluoromuconolactone lactonohydrolase (EC 3.1.1.45), encoded by dpg:DESPIGER_0862.
- 4-Fluoromuconolactone + H2O <-> 2 H+ + F- + Maleylacetate in the cytosol. 4-fluoromuconolactone lactonohydrolase (EC 3.1.1.45), encoded by dpg:DESPIGER_0862.
Subsystem: Fluorobenzoate degradation

- 2-Chloro-5-methyl-cis-dienelactone + H2O <-> 2-Chloro-5-methylmaleylacetate + H+ in the cytosol. Dienelactone Hydrolase (EC 3.1.1.45), encoded by dpg:DESPIGER_0862.
- 3-Chloro-2-methylmaleylacetate + H+ -> 3-Chloro-2-methyldienelactone + H2O in the cytosol. Dienelactone Hydrolase (EC 3.1.1.45), encoded by dpg:DESPIGER_0862.
Subsystem: Toluene degradation

- Sulfatide + H2O <-> Cerebroside + Sulfate + H+ in the cytosol. Sulfatide sulfohydrolase (EC 3.1.6.1, 3.1.6.8), encoded by vir:X953_15095.
Subsystem: Sphingolipid metabolism

- Estrone 3-sulfate + H2O -> Estrone + Sulfate + H+ in the cytosol. Estrone 3-sulfate sulfohydrolase (EC 3.1.6.1, 3.1.6.2), encoded by vir:X953_15095.
Subsystem: Steroid hormone biosynthesis

- 2 Fe2+ [extracellular] -> 2 Fe2+ [cytosol]. RXN-9458.ce, no gene assigned.
Subsystem: iron reduction and absorption

- NAD + Palmitoyl-ACP -> NADH + H+ + (2E)-Hexadecenoyl-[acp] in the cytosol. Trans Hexadecenoyl-[Acp] Reductase (EC 1.3.1.9), no gene assigned.
Subsystem: superpathway of fatty acid biosynthesis II (plant)

- Glycerol-3-phosphate + strcoa -> 1-octadecanoyl-sn-glycerol 3-phosphate + CoA in the cytosol. Acyl-Coa:Sn-Glycerol-3-Phosphate 1-O-Acyltransferase (EC 2.3.1.15), no gene assigned.
Subsystem: superpathway of phospholipid biosynthesis I (bacteria)

- NAD + Glycine + H2S -> 3 H2O + H+ + Nicotinamide + 2-carboxylate-4-methyl-5-beta-(ethyl adenosine 5-diphosphate) thiazole in the cytosol. rxn45535_c (EC 2.4.2.59), no gene assigned.
Subsystem: thiazole component of thiamine diphosphate biosynthesis IV